A KEGG organism pathway
Organism: Corynebacterium ulcerans 131002 (Prokaryotes > Bacteria > Actinomycetota > Corynebacterium)
Genes are placed on KEGG's reference pathway by orthology. The organism may not use every step.

[Reactions]
* Trinitrotoluene => 4-Hydroxylamino-2,6-dinitrotoluene. Trinitrotoluene + 2 NADPH + 2 H+ <=> 4-Hydroxylamino-2,6-dinitrotoluene + 2 NADP+ + H2O (R08014, EC 1.-.-.-). Catalysed by N-ethylmaleimide reductase: nemA (CUL131002_0359).
* Trinitrotoluene => 4-Hydroxylamino-2,6-dinitrotoluene. Trinitrotoluene + 2 NADH + 2 H+ <=> 4-Hydroxylamino-2,6-dinitrotoluene + 2 NAD+ + H2O (R08017, EC 1.-.-.-). Catalysed by N-ethylmaleimide reductase: nemA.
* Trinitrotoluene => 2-Hydroxylamino-4,6-dinitrotoluene. Trinitrotoluene + 2 NADH + 2 H+ <=> 2-Hydroxylamino-4,6-dinitrotoluene + 2 NAD+ + H2O (R08042, EC 1.-.-.-). Catalysed by N-ethylmaleimide reductase: nemA.

Name of this pathway: Nitrotoluene degradation - Corynebacterium ulcerans 131002
KEGG pathway cuj00633
Class: Metabolism > Xenobiotics biodegradation and metabolism
